Pentose and glucuronate interconversions in Eubacterium dolichum DSM 3991
Subsystem of AGORA 1.03 Eubacterium dolichum DSM 3991, a genome-scale metabolic model of Eubacterium dolichum DSM 3991. It holds 5 reactions and 7 genes.

1. arabinose-5-phosphate isomerase (A5PISO), EC 5.3.1.13
   D-ribulose 5-phosphate(2-) <=> D-Arabinose 5-phosphate  (cytosol)
   Genes: 428127.7.peg.348

2. L-arabinitol:NADP oxidoreductase (ABTOXy)
   L-arabinitol + NADP+ <=> L-arabinose + H+ + NADPH  (cytosol)
   Genes: 428127.7.peg.116

3. L-ribulose-5-phosphate 3-epimerase (RB5PE)
   L-Ribulose 5-phosphate <=> L-Xylulose 5-phosphate  (cytosol)
   Genes: 428127.7.peg.1271 or 428127.7.peg.604 or 428127.7.peg.661

4. L-ribulose-phosphate 4-epimerase (RBP4E), EC 5.1.3.4
   L-Ribulose 5-phosphate <=> D-xylulose 5-phosphate(2-)  (cytosol)
   Genes: 428127.7.peg.613

5. UDPglucoseNAD+ oxidoreductase (UDPGDr)
   H2O + 2 NAD+ + UDPglucose <=> 3 H+ + 2 NADH + UDP-D-glucuronate  (cytosol)
   Genes: 428127.7.peg.1510